Path2Models BMID000000142081: Reactions with no subsystem
Organism: secondary endosymbiont of Heteropsylla cubana
6 reactions and 7 genes.

reaction | equation | compartment | EC | gene rule | PMID
pyruvate:NAD+ 2-oxidoreductase (CoA-acetylating) | CoA + pyruvate + NAD(+) <-> NADH(2-) + CO(2) + acetyl-CoA(4-) | intracellular | 1.2.1.-, 1.2.1.51, 1.2.4.1, 1.8.1.4, 2.3.1.12 | A35E_00246 or A35E_00247 or A35E_00248 | -
Acetyl-CoA:carbon-dioxide ligase (ADP-forming) | acetyl-CoA(4-) + Carboxybiotin-carboxyl-carrier protein <-> malonyl-CoA(5-) + Holo-[carboxylase] | intracellular | 6.4.1.2 | A35E_00039 or A35E_00040 or A35E_00169 or A35E_00511 | -
biotin-carboxyl-carrier-protein:carbon-dioxide ligase (ADP-forming) | ATP + bicarbonate + Holo-[carboxylase] <-> Carboxybiotin-carboxyl-carrier protein + ADP + phosphate | intracellular | 6.3.4.14 | A35E_00039 or A35E_00040 or A35E_00169 or A35E_00511 | -
2-Oxoglutarate dehydrogenase complex | CoA + 2-oxoglutarate + NAD(+) <-> NADH(2-) + CO(2) + succinyl-CoA(5-) | intracellular | 1.2.1.52, 1.2.4.2, 1.8.1.4, 2.3.1.61 | A35E_00246 | -
2-oxoglutarate:[dihydrolipoyllysine-residue succinyltransferase]-lipoyllysine 2-oxidoreductase (decarboxylating, acceptor-succinylating) | 2 H(+) + 2-oxoglutarate + Enzyme N6-(lipoyl)lysine <-> CO(2) + [Dihydrolipoyllysine-residue succinyltransferase] S-succinyldihydrolipoyllysine | intracellular | 1.2.4.2 | A35E_00246 | -
BIOMASS_REACTION | glycine + L-tyrosine zwitterion + L-aspartate(1-) + L-lysinium(1+) + L-threonine zwitterion + L-isoleucine zwitterion + L-leucine zwitterion + L-valine zwitterion + L-argininium(1+) + L-asparagine zwitterion + glutamate(1-) + L-glutamine zwitterion + L-proline + L-histidine zwitterion + L-alanine zwitterion + L-serine + L-cysteine zwitterion + L-methionine zwitterion + L-phenylalanine + L-tryptophan zwitterion + AMP + GMP(3-) + CMP + UMP(2-) + dAMP + dGMP(2-) + dCMP(2-) + dTMP + glycogen + ATP -> ADP + phosphate + biomass | biomass | - | - | -

Genes: A35E_00039, A35E_00040, A35E_00169, A35E_00511, A35E_00246, A35E_00247, A35E_00248